One subsystem of Path2Models BMID000000141702, a genome-scale metabolic model of Neisseria gonorrhoeae (strain ATCC 700825 / FA 1090): 3 reactions and 2 genes.
The model assigns no subsystems; reactions are grouped by the KEGG pathway of their KEGG reaction, so a group may be only a fragment of its pathway. Arrows are two-way because the pipeline did not curate directions.

reaction | equation | compartment | EC | gene rule | PMID
acetaldehyde:NAD+ oxidoreductase (CoA-acetylating) | H(+) + NADH(2-) + acetyl-CoA(4-) <-> CoA + acetaldehyde + NAD(+) | intracellular | 1.2.1.10 | MetaCyc_GI2G_632_MONOMER | -
R03966 | (3E)-2-oxohex-3-enedioate <-> (3E)-2-oxohex-3-enedioate | intracellular | 5.3.2.-, 5.3.2.6 | NGO1048 | -
4-Oxalocrotonate carboxy-lyase | H(+) + (3E)-2-oxohex-3-enedioate <-> CO(2) + 2-Hydroxy-2,4-pentadienoate | intracellular | 4.1.1.77 | - | -

Subsystem: Dioxin degradation